One subsystem of Generated by homology with MetaCyc database (JunGeng/Microbiota-D3), a genome-scale metabolic model of Bacteroides xylanisolvens: 5 reactions and 8 genes.

1. peptidoglycan LD-carboxypeptidase;muramoyltetrapeptide carboxypeptidase;L,D-carboxypeptidase, EC 3.4.17.13
   L-alanyl-gamma-D-glutamyl-meso-2,6-diaminopimeloyl-D-alanine + H2O -> D-alanine + L-alanyl-gamma-D-glutamyl-meso-diaminopimelate  (system)
   Genes: INE92_RS15900 [WP_015531658.1] or WP_141408929.1

2. N-acetylmuramic acid 6-phosphate etherase, EC 4.2.1.126
   N-acetyl-D-muramate 6-phosphate + H2O <-> (R)-lactate + N-Acetyl-D-glucosamine 6-phosphate  (system)
   Genes: WP_022199307.1

3. N-acetylglucosamine-6-phosphate deacetylase, EC 3.5.1.25
   N-Acetyl-D-glucosamine 6-phosphate + H2O -> acetate + D-Glucosamine phosphate  (system)
   Genes: WP_004316984.1 or WP_008022640.1 or WP_141408767.1

4. UDP-N-acetylglucosamine 1-carboxyvinyltransferase;UDP-N-acetylglucosamine enolpyruvyl transferase, EC 2.5.1.7
   phosphoenolpyruvate + UDP-N-acetyl-alpha-D-glucosamine -> phosphate + UDP-N-acetyl-alpha-D-glucosamine-enolpyruvate  (system)
   Genes: WP_004316999.1

5. UDP-N-acetylenolpyruvylglucosamine reductase;UDP-N-acetylenolpyruvoylglucosamine reductase, EC 1.3.1.98
   NADPH + H+ + UDP-N-acetyl-alpha-D-glucosamine-enolpyruvate -> NADP+ + UDP-N-acetyl-alpha-D-muramate  (system)
   Genes: WP_134985304.1

Subsystem: anhydromuropeptides recycling I